224914.11 (emmamglass/ProbioticsAndWomensHealth): Exchange and demand reactions
Organism: Brucella melitensis bv. 1 str. 16M
43 reactions.

Boundary reactions, extracellular, both ways: L-Methionine; Fe2+; Pyridoxol; Cl-; Mg; Mn2+; K+; BIOT; Adenosine; PAN; L-Histidine; L-Phenylalanine; L-Tryptophan; Ca2+; Phosphate; Co2+; Na+; L-Valine; Oxaloacetate; Citrulline; Folate; L-Tyrosine; Riboflavin; L-Leucine; Citrate; Thiamin; H2O; H+; L-Alanine; L-Arginine; L-Asparagine; L-Aspartate; L-Cysteine; L-Glutamine; L-Glutamate; Glycine; L-Isoleucine; L-Lysine; L-Proline; L-Serine; L-Threonine; D-Glucose.
Boundary reactions, cytosol, leaves the system: Biomass.